Cardiolipin Biosynthesis CL(12:0/14:1(11Z)/15:1(11Z)/27:1(11Z)) (PW006405)

Organism: Saccharomyces cerevisiae S288C
Source: YMDB

Reactions of these enzymes among the pathway's metabolites
1. PA(12:0/14:1(11Z)) + Hydrogen Ion + Cytidine triphosphate => Pyrophosphate + CDP-DG(12:0/14:1(11Z)); enzyme: Phosphatidate cytidylyltransferase (CDS1), Phosphatidate cytidylyltransferase, mitochondrial (TAM41)
2. CDP-DG(12:0/14:1(11Z)) + Glycerol 3-phosphate => PGP(16:0/16:0) + Hydrogen Ion + Cytidine monophosphate; enzyme: CDP-diacylglycerol--glycerol-3-phosphate 3-phosphatidyltransferase (PGS1)
3. PGP(16:0/16:0) + water => phosphate + PG(16:0/16:0); enzyme: Phosphatidylglycerophosphatase GEP4, mitochondrial (GEP4)
4. PG(16:0/16:0) + CDP-DG(15:1(11Z)/27:1(11Z)) => Cytidine monophosphate + Hydrogen Ion + CL(12:0/14:1(11Z)/15:1(11Z)/27:1(11Z)); enzyme: Cardiolipin synthase (CRD1)
5. CL(12:0/14:1(11Z)/15:1(11Z)/27:1(11Z)) => 1-MLCL(0:0/16:0/16:0/16:0); enzyme: Cld1p (N1P9W4)
6. 2-MLCL(16:0/16:0/16:0/0:0) => CL(12:0/14:1(11Z)/15:1(11Z)/27:1(11Z)); enzyme: Taz1p (N1NWI7)

Proteins
Probable 1-acyl-sn-glycerol-3-phosphate acyltransferase (SLC1, YDL052C, P33333); Glycerol-3-phosphate O-acyltransferase 1 (GPT1, YBL011W, P32784); Glycerol-3-phosphate O-acyltransferase 2 (GPT2, YKR067W, P36148); Lysophospholipid acyltransferase (ALE1, YOR175C, Q08548); CDP-diacylglycerol--glycerol-3-phosphate 3-phosphatidyltransferase (PGS1, YCL004W, P25578); Phosphatidate cytidylyltransferase (CDS1, YBR029C, P38221); Cardiolipin synthase (CRD1, YDL142C, Q07560); Lipase 5 (TGL5, YOR081C, Q12043); Lipase 4 (TGL4, YKR089C, P36165); Phosphatidylglycerophosphatase GEP4, mitochondrial (GEP4, YHR100C, P38812); Taz1p (N1NWI7); Cld1p (N1P9W4); Mitochondrial distribution and morphology protein 35 (MDM35, YKL053C-A, O60200); Mitochondrial distribution and morphology protein 10 (MDM10, YAL010C, P18409); Maintenance of mitochondrial morphology protein 1 (MMM1, YLL006W, P41800); Mitochondrial distribution and morphology protein 34 (MDM34, YGL219C, P53083); Phosphatidate cytidylyltransferase, mitochondrial (TAM41, YGR046W, P53230); Protein UPS1, mitochondrial (UPS1, YLR193C, Q05776); Lysophosphatidic acid:oleoyl-CoA acyltransferase 1 (LOA1, YPR139C, Q06508); Mitochondrial distribution and morphology protein 12 (MDM12, YOL009C, Q92328)

Metabolites
Coenzyme A; Glycerol 3-phosphate; Pyrophosphate; LPA(16:0/0:0); Cytidine triphosphate; Palmityl-CoA; Dihydroxyacetone phosphate; Cytidine monophosphate; NADPH; NADP; hexadec-2-enoyl-CoA; palmitoyl-CoA; hydron; water; phosphate; PA(16:0/16:1(9Z)); CL(12:0/14:1(11Z)/15:1(11Z)/27:1(11Z)); 1-MLCL(0:0/16:0/16:0/16:0); 2-MLCL(16:0/16:0/16:0/0:0); CDP-DG(12:0/14:1(11Z)); CDP-DG(15:1(11Z)/27:1(11Z)); PA(12:0/14:1(11Z)); PGP(16:0/16:0); PG(16:0/16:0); Glycerone phosphate